A KEGG organism pathway
Organism: Lysinibacillus sp. PLM2 (Prokaryotes > Bacteria > Bacilli > Lysinibacillus)
Genes are placed on KEGG's reference pathway by orthology. The organism may not use every step.

## Reaction sequence 1
Step 1: L-Valine <=> 3-Methyl-2-oxobutanoic acid. L-Valine + 2-Oxoglutarate <=> 3-Methyl-2-oxobutanoic acid + L-Glutamate (R01214, EC 2.6.1.42). Catalysed by branched-chain amino acid aminotransferase: ilvK (MTP04_20890).
Step 2: 3-Methyl-2-oxobutanoic acid => 2-Dehydropantoate. 5,10-Methylenetetrahydrofolate + 3-Methyl-2-oxobutanoic acid + H2O <=> Tetrahydrofolate + 2-Dehydropantoate (R01226, EC 2.1.2.11). Catalysed by 3-methyl-2-oxobutanoate hydroxymethyltransferase: panB (MTP04_15430).
Step 3: 2-Dehydropantoate <=> (R)-Pantoate. (R)-Pantoate + NADP+ <=> 2-Dehydropantoate + NADPH + H+ (R02472, EC 1.1.1.169). Catalysed by 2-dehydropantoate 2-reductase: MTP04_04710, MTP04_11670.
Step 4: New starting compound: L-Aspartate => beta-Alanine. L-Aspartate <=> beta-Alanine + CO2 (R00489, EC 4.1.1.11). Catalysed by aspartate 1-decarboxylase: panD (MTP04_15450).
Step 5: (R)-Pantoate + beta-Alanine => Pantothenate. ATP + (R)-Pantoate + beta-Alanine <=> AMP + Diphosphate + Pantothenate (R02473, EC 6.3.2.1). Catalysed by pantoate--beta-alanine ligase: panC (MTP04_15440).

## Reaction sequence 2 (genes listed for only part of it)
Step 1: Pantothenate => D-4'-Phosphopantothenate. ATP + Pantothenate <=> ADP + D-4'-Phosphopantothenate (R03018, EC 2.7.1.33). Catalysed by type III pantothenate kinase: coaX (MTP04_00760); type II pantothenate kinase: coaW (MTP04_15800).
Step 2: D-4'-Phosphopantothenate => (R)-4'-Phosphopantothenoyl-L-cysteine. Reaction R04230 or R04231. No gene is listed for this step.
Step 3: (R)-4'-Phosphopantothenoyl-L-cysteine => Pantetheine 4'-phosphate. Reaction R03269. No gene is listed for this step.
Step 4: Pantetheine 4'-phosphate <=> Dephospho-CoA. ATP + Pantetheine 4'-phosphate <=> Diphosphate + Dephospho-CoA (R03035, EC 2.7.7.3). Catalysed by pantetheine-phosphate adenylyltransferase: coaD (MTP04_11580).
Step 5: Dephospho-CoA => CoA. ATP + Dephospho-CoA <=> ADP + CoA (R00130, EC 2.7.1.24). Catalysed by dephospho-CoA kinase: coaE (MTP04_26960).

## Further reactions
  3-Aminopropanal => beta-Alanine. 3-Aminopropanal + NAD+ + H2O <=> beta-Alanine + NADH + H+ (R00904, EC 1.2.1.3). Catalysed by aldehyde dehydrogenase (NAD+): MTP04_08020.
  CoA + Apo-[acyl-carrier protein] => Acyl-carrier protein + Adenosine 3',5'-bisphosphate. CoA + Apo-[acyl-carrier protein] <=> Adenosine 3',5'-bisphosphate + Acyl-carrier protein (R01625, EC 2.7.8.7). Catalysed by holo-[acyl-carrier protein] synthase: acpS (MTP04_35370).
  Pyruvate => (S)-2-Acetolactate. (S)-2-Acetolactate + CO2 <=> 2 Pyruvate (R00226, EC 2.2.1.6). Catalysed by acetolactate synthase I/II/III large subunit: alsS (MTP04_18670); acetolactate synthase I/III small subunit: ilvH (MTP04_18660).
  (S)-2-Acetolactate => (R)-2,3-Dihydroxy-3-methylbutanoate. (R)-2,3-Dihydroxy-3-methylbutanoate + NADP+ <=> (S)-2-Acetolactate + NADPH + H+ (R04439, EC 1.1.1.86). Catalysed by ketol-acid reductoisomerase: ilvC (MTP04_18650).
  (R)-2,3-Dihydroxy-3-methylbutanoate => 3-Methyl-2-oxobutanoic acid. (R)-2,3-Dihydroxy-3-methylbutanoate <=> 3-Methyl-2-oxobutanoic acid + H2O (R04441, EC 4.2.1.9). Catalysed by dihydroxy-acid dehydratase: ilvD_1 (MTP04_18680), ilvD_2 (MTP04_27770).
  Pantetheine => Pantetheine 4'-phosphate. ATP + Pantetheine <=> ADP + Pantetheine 4'-phosphate (R02971, EC 2.7.1.33). Catalysed by type III pantothenate kinase: coaX; type II pantothenate kinase: coaW.
  N-((R)-Pantothenoyl)-L-cysteine => (R)-4'-Phosphopantothenoyl-L-cysteine. ATP + N-((R)-Pantothenoyl)-L-cysteine <=> ADP + (R)-4'-Phosphopantothenoyl-L-cysteine (R04391, EC 2.7.1.33). Catalysed by type III pantothenate kinase: coaX; type II pantothenate kinase: coaW.

Name of this pathway: Pantothenate and CoA biosynthesis - Lysinibacillus sp. PLM2
KEGG pathway lyp00770
Class: Metabolism > Metabolism of cofactors and vitamins

## Modules complete in this genome
  Valine/isoleucine biosynthesis, pyruvate => valine / 2-oxobutanoate => isoleucine (M00019)
  Pantothenate biosynthesis, valine/L-aspartate => pantothenate (M00119)
